One subsystem of Path2Models BMID000000142001, a genome-scale metabolic model of Vulcanisaeta moutnovskia (strain 768-28): 3 reactions and 2 genes.
The model assigns no subsystems; reactions are grouped by the KEGG pathway of their KEGG reaction, so a group may be only a fragment of its pathway. Arrows are two-way because the pipeline did not curate directions.

1. L-Valine:2-oxoglutarate aminotransferase, EC 2.6.1.42, 2.6.1.6
   3-methyl-2-oxobutanoate + L-glutamate ⇌ L-valine zwitterion + 2-oxoglutarate  (intracellular)
   Genes: VMUT_RS03820 [VMUT_0738] or MetaCyc_GHEG_755_MONOMER
   KEGG R01214

2. L-Isoleucine:2-oxoglutarate aminotransferase, EC 2.6.1.42, 2.6.1.67
   2-oxoglutarate + L-isoleucine zwitterion ⇌ (S)-3-methyl-2-oxovalerate + L-glutamate  (intracellular)
   Genes: VMUT_RS03820 [VMUT_0738] or MetaCyc_GHEG_755_MONOMER
   KEGG R02199

3. L-Leucine:2-oxoglutarate aminotransferase, EC 2.6.1.42, 2.6.1.6, 2.6.1.67
   4-methyl-2-oxopentanoate + L-glutamate ⇌ L-leucine zwitterion + 2-oxoglutarate  (intracellular)
   Genes: VMUT_RS03820 [VMUT_0738] or MetaCyc_GHEG_755_MONOMER
   KEGG R01090

Subsystem: Glucosinolate biosynthesis